One subsystem of AGORA 1.03 Bacteroides sp. 3_1_23, a genome-scale metabolic model of Bacteroides sp. 3_1_23: 18 reactions and 18 genes.

- Citrate <-> Isocitrate in the cytosol. Aconitase (EC 4.2.1.3), encoded by 457390.3.peg.3462.
- cis-Aconitate + H2O <-> Isocitrate in the cytosol. aconitase (half-reaction B, Isocitrate hydro-lyase) (EC 4.2.1.3), encoded by 457390.3.peg.3462.
- Isocitrate + NADP+ -> 2-Oxoglutarate + CO2 + NADPH in the cytosol. Isocitrate Dehydrogenase (NADP), encoded by 457390.3.peg.3463.
- CO2 + Reduced ferredoxin + Succinyl-CoA <-> 2-Oxoglutarate + CoA + Oxidized ferredoxin + H+ in the cytosol. 2-oxoglutarate synthase (rev), encoded by (457390.3.peg.1683 and 457390.3.peg.1684) or (457390.3.peg.912 and 457390.3.peg.914 and 457390.3.peg.915).
- Citrate <-> cis-Aconitate + H2O in the cytosol. aconitase (half-reaction A, Citrate hydro-lyase) (EC 4.2.1.3), encoded by 457390.3.peg.3462.
- Citrate + CoA + H+ <-> Acetyl-CoA + H2O + Oxaloacetate in the cytosol. Oxaloacetate synthase, reversible, encoded by 457390.3.peg.3464.
- (S)-malate(2-) + NAD+ <-> H+ + NADH + Oxaloacetate in the cytosol. Malate Dehydrogenase (EC 1.1.1.299, 1.1.1.37), encoded by 457390.3.peg.3058 or 457390.3.peg.4025.
- ATP + Oxaloacetate <-> ADP + CO2 + Phosphoenolpyruvate in the cytosol. phosphoenolpyruvate carboxykinase, encoded by 457390.3.peg.1341.
- ATP + Bicarbonate + pyruvate -> ADP + H+ + Oxaloacetate + phosphate in the cytosol. pyruvate carboxylase (EC 6.4.1.1), encoded by 457390.3.peg.1867.
- FADH2 + Ubiquinone-8 <-> FAD + Ubiquinol-8 in the cytosol. succinate dehyrdogenase, encoded by 457390.3.peg.1851 and 457390.3.peg.1852.
- Fumarate + Menaquinol 8 -> Menaquinone 8 + Succinate in the cytosol. fumarate reductase, encoded by 457390.3.peg.1851 and 457390.3.peg.1852.
- Menaquinone 8 + Succinate -> Fumarate + Menaquinol 8 in the cytosol. succinate dehydrogenase (irreversible) (menaquinone8), encoded by 457390.3.peg.1850 and 457390.3.peg.1851 and 457390.3.peg.1852.
- 2-Demethylmenaquinol 8 + Fumarate -> 2-Demethylmenaquinone 8 + Succinate in the cytosol. fumarate reductase (EC 1.3.99.1), encoded by 457390.3.peg.1851 and 457390.3.peg.1852.
- FAD + Succinate <-> FADH2 + Fumarate in the cytosol. succinate dehydrogenase (EC 1.3.5.1), encoded by 457390.3.peg.1851 and 457390.3.peg.1852.
- Fumarate + Ubiquinol-8 -> Ubiquinone-8 + Succinate in the cytosol. fumarate reductase, no gene assigned.
- Ubiquinone-8 + Succinate -> Fumarate + Ubiquinol-8 in the cytosol. succinate dehydrogenase (irreversible), encoded by 457390.3.peg.1851 and 457390.3.peg.1852.
- Fumarate + H2O <-> (S)-malate(2-) in the cytosol. Fumarase (EC 4.2.1.2), encoded by 457390.3.peg.3267.
- ATP + CoA + Succinate <-> ADP + phosphate + Succinyl-CoA in the cytosol. succinyl-CoA synthetase (ADP-forming) (EC 6.2.1.5), encoded by 457390.3.peg.446 and 457390.3.peg.447.

Subsystem: Citric acid cycle